agita_genomic (mishakula-group/Dechloromonas_agitata_GSM): lipid IVA biosynthesis (2,3-diamino-2,3-dideoxy-D-glucopyranose-containing)
Organism: an organism or community that the file does not name
5 reactions and 5 genes.

1. UDP-3-O-[(3R)-3-hydroxymyristoyl]-N-acetylglucosamine amidohydrolase (UHGADA), EC 3.5.1.108
   H2O-c0 + UDP-3-O-(beta-hydroxymyristoyl)-N-acetylglucosamine-c0 ⇌ Acetate-c0 + UDP-3-O-(beta-hydroxymyristoyl)-D-glucosamine-c0  (cytosol)
   Genes: NZ_KI912532_1_1694923_1695825

2. (3R)-3-hydroxymyristoyl-[acyl-carrier protein]:UDP-3-O-[(3R)-3-hydroxymyristoyl]-alpha-D-glucosamine N-acetyltransferase (U23GAAT), EC 2.3.1.191
   UDP-3-O-(beta-hydroxymyristoyl)-D-glucosamine-c0 + (R)-3-Hydroxytetradecanoyl-[acyl-carrier-protein]-c0 → H+-c0 + UDP-2,3-bis(3-hydroxytetradecanoyl)glucosamine-c0 + ACP-c0  (cytosol)
   Genes: NZ_KI912532_1_2840004_2839015

3. UDP-2,3-bis[(3R)-3-hydroxymyristoyl]-alpha-D-glucosamine 2,3-bis[(3R)-3-hydroxymyristoyl]-beta-D-glucosaminyl 1-phosphate phosphohydrolase (USHD), EC 3.6.1.54
   H2O-c0 + UDP-2,3-bis(3-hydroxytetradecanoyl)glucosamine-c0 → 2 H+-c0 + UMP-c0 + Lipid X-c0  (cytosol)
   Genes: NZ_KI912532_1_60719_61399

4. UDP-2,3-bis(3-hydroxytetradecanoyl)glucosamine:2,3-bis-(3-hydroxytetradecanoyl)-alpha-D-glucosaminyl-1-phosphate 2,3-bis(3-hydroxytetradecanoyl)-glucosaminyltransferase (LPADSS), EC 2.4.1.182
   UDP-2,3-bis(3-hydroxytetradecanoyl)glucosamine-c0 + Lipid X-c0 ⇌ UDP-c0 + Lipid A disaccharide-c0  (cytosol)
   Genes: NZ_KI912532_1_2837760_2836627

5. ATP:2,3,2',3'-tetrakis(3-hydroxytetradecanoyl)-D-glucosaminyl-beta-D-1,6-glucosaminyl-alpha-phosphate 4-O'-phosphotransferase (TDSK), EC 2.7.1.130
   ATP-c0 + Lipid A disaccharide-c0 → H+-c0 + ADP-c0 + Lipid IV(A)-c0  (cytosol)
   Genes: NZ_KI912532_1_3552962_3551958